Transport in Advenella mimigardefordensis DPN7
Subsystem of EMBL GEMs Advenella mimigardefordensis DPN7, a genome-scale metabolic model of Advenella mimigardefordensis DPN7. It holds 73 reactions and 92 genes.
The model file names no subsystems; reactions are grouped by the subsystem or pathway that their identifiers have in BiGG, VMH, KEGG or MetaCyc, so a group may be only a fragment of its pathway.

1. 5 Methylthio D ribose transport inout via proton symport (5MTRt2)
   5-Methylthio-D-ribose [extracellular space] + H+ [extracellular space] ⇌ 5-Methylthio-D-ribose [cytosol] + H+ [cytosol]

2. L arabinitol transport via passive diffusion (ABTt_1)
   L Arabinitol [extracellular space] ⇌ L Arabinitol [cytosol]

3. L-alanine transport via ABC system (ALAabc)
   ATP [cytosol] + H2O [cytosol] + L-Alanine [extracellular space] → ADP [cytosol] + L-Alanine [cytosol] + H+ [cytosol] + Phosphate [cytosol]
   Genes: WP_025372618.1 and WP_025372625.1 and WP_025372627.1 and WP_025372628.1 and WP_025374246.1

4. L-arabinose transport via proton symport (ARBt2r)
   L-Arabinose [extracellular space] + H+ [extracellular space] ⇌ L-Arabinose [cytosol] + H+ [cytosol]
   Genes: WP_025371699.1

5. Beta Alanine transport in via proton symport (BALAt2r)
   Beta-Alanine [extracellular space] + H+ [extracellular space] → Beta-Alanine [cytosol] + H+ [cytosol]
   Genes: WP_025374398.1

6. Butanesulfonate transport via ABC system (BUTSabc)
   ATP [cytosol] + H2O [cytosol] + Butanesulfonate [extracellular space] → ADP [cytosol] + H+ [cytosol] + Phosphate [cytosol] + Butanesulfonate [cytosol]
   Genes: WP_025374293.1 and WP_025374296.1 and WP_042070836.1

7. Cadminum transport out via antiport (CD2t4)
   Cadmium [cytosol] + H+ [extracellular space] + Potassium [extracellular space] → H+ [cytosol] + Potassium [cytosol] + Cadmium [extracellular space]
   Genes: WP_025370911.1

8. Citrate transport in via Ni complex (CITt12)
   Citrate [extracellular space] + H+ [extracellular space] + Nickel [extracellular space] → Citrate [cytosol] + H+ [cytosol] + Nickel [cytosol]

9. Cobalt (Co+2) transport via diffusion (extracellular to cytoplasm) (COBALTt5)
   Co2+ [cytosol] ⇌ Co2+ [extracellular space]
   Genes: WP_025372029.1

10. Chromate transport out via proton antiport (CRO4t3)
   H+ [extracellular space] + Chromate [cytosol] → H+ [cytosol] + Chromate [extracellular space]
   Genes: WP_025374040.1 or WP_025374041.1

11. Copper export via ATPase (Cut1), EC 3.6.3.4
   ATP [cytosol] + Cu2+ [cytosol] + H2O [cytosol] → ADP [cytosol] + H+ [cytosol] + Phosphate [cytosol] + Cu2+ [extracellular space]
   Genes: WP_084459047.1

12. L cystine transport via ABC system (CYSTabc)
   ATP [cytosol] + H2O [cytosol] + L-Cystathionine [extracellular space] → ADP [cytosol] + L-Cystathionine [cytosol] + H+ [cytosol] + Phosphate [cytosol]

13. Diacetyl transport out via proton antiport (DACTt3)
   H+ [extracellular space] + Diacetyl [cytosol] → H+ [cytosol] + Diacetyl [extracellular space]

14. D-alanine transport via proton symport (DALAt2r)
   D-Alanine [extracellular space] + H+ [extracellular space] ⇌ D-Alanine [cytosol] + H+ [cytosol]
   Genes: WP_025374401.1

15. Dipeptide transport via ABC system  cgly (DIPEPabc15)
   ATP [cytosol] + H2O [cytosol] + Cys-Gly [extracellular space] → ADP [cytosol] + Cys-Gly [cytosol] + H+ [cytosol] + Phosphate [cytosol]
   Genes: WP_025370980.1 and WP_025370983.1 and WP_042070793.1 and WP_084459067.1

16. D-serine transport via proton symport (DSERt2)
   H+ [extracellular space] + D-Serine [extracellular space] ⇌ H+ [cytosol] + D-Serine [cytosol]
   Genes: WP_025374401.1

17. Ethanesulfonate transport via ABC system (ETHSabc)
   ATP [cytosol] + H2O [cytosol] + Ethanesulfonate [extracellular space] → ADP [cytosol] + H+ [cytosol] + Phosphate [cytosol] + Ethanesulfonate [cytosol]
   Genes: WP_025374293.1 and WP_025374296.1 and WP_042070836.1

18. Iron (II) transport via ABC system (FE2abc)
   ATP [cytosol] + H2O [cytosol] + Fe2+ [extracellular space] → ADP [cytosol] + Fe2+ [cytosol] + H+ [cytosol] + Phosphate [cytosol]
   Genes: WP_025373966.1

19. Ferric iron uptake, plasma membrane (FE3t)
   Fe3+ [extracellular space] → Fe3+ [cytosol]
   Genes: WP_025371323.1

20. Iron  III  dicitrate transport via ABC system (FEDCabc)
   ATP [cytosol] + H2O [cytosol] + 2 Citrate [extracellular space] + Fe3+ [extracellular space] → ADP [cytosol] + 2 Citrate [cytosol] + Fe3+ [cytosol] + H+ [cytosol] + Phosphate [cytosol]
   Genes: WP_025373807.1 and WP_025373808.1 and WP_042071624.1

21. D-galactonate transport via proton symport, reversible (GALCTNt2r)
   D-Galactonate [extracellular space] + H+ [extracellular space] ⇌ D-Galactonate [cytosol] + H+ [cytosol]

22. Galactarate transport in via proton symport (GALCTRt2)
   H+ [extracellular space] + D Galactarate [extracellular space] → H+ [cytosol] + D Galactarate [cytosol]

23. D-galacturonate transport via proton symport, reversible (GALURt2r)
   D-Galacturonate [extracellular space] + H+ [extracellular space] ⇌ D-Galacturonate [cytosol] + H+ [cytosol]
   Genes: WP_042070037.1

24. D-glucose transport via ABC system (GLCabc), EC 3.6.3.17
   ATP [cytosol] + H2O [cytosol] + D-Glucose [extracellular space] → ADP [cytosol] + D-Glucose [cytosol] + H+ [cytosol] + Phosphate [cytosol]
   Genes: WP_025370756.1 and WP_025370758.1 and WP_025372142.1

25. D-glucuronate transport via proton symport, reversible (GLCURt2r)
   D-Glucuronate [extracellular space] + H+ [extracellular space] ⇌ D-Glucuronate [cytosol] + H+ [cytosol]
   Genes: WP_042070037.1

26. L-glutamine transport via ABC system (GLNabc), EC 3.6.3.21
   ATP [cytosol] + H2O [cytosol] + L-Glutamine [extracellular space] → ADP [cytosol] + L-Glutamine [cytosol] + H+ [cytosol] + Phosphate [cytosol]
   Genes: (WP_025371640.1 and WP_025371641.1 and WP_025371642.1) or (WP_025373466.1 and WP_025374503.1 and WP_025374578.1) or (WP_025371957.1 and WP_025373430.1 and WP_025374505.1 and WP_025374506.1)

27. L-glutamate transport via ABC system (GLUabc), EC 3.6.3.21
   ATP [cytosol] + H2O [cytosol] + L-Glutamate [extracellular space] → ADP [cytosol] + L-Glutamate [cytosol] + H+ [cytosol] + Phosphate [cytosol]
   Genes: WP_025371434.1 and WP_025371435.1

28. Glycine transport via ABC system (GLYabcpp)
   ATP [cytosol] + H2O [cytosol] + Glycine [periplasm] → ADP [cytosol] + Glycine [cytosol] + H+ [cytosol] + Phosphate [cytosol]
   Genes: WP_025371620.1 and WP_025371621.1 and WP_025371622.1 and WP_025373730.1

29. Glycine betaine transport via proton symport, reversible (GLYBt2r)
   Glycine betaine [extracellular space] + H+ [extracellular space] ⇌ Glycine betaine [cytosol] + H+ [cytosol]

30. Sn-Glycerol 3-phosphate transport via ABC system (GLYC3Pabc), EC 3.6.3.20
   ATP [cytosol] + H2O [cytosol] + Glycerol 3-phosphate [extracellular space] → ADP [cytosol] + Glycerol 3-phosphate [cytosol] + H+ [cytosol] + Phosphate [cytosol]
   Genes: WP_025372619.1 and WP_025372620.1 and WP_025372621.1 and WP_025372622.1

31. Hexadecanoate transport via proton symport (HDCAt2)
   H+ [extracellular space] + Hexadecanoate (n-C16:0) [extracellular space] → H+ [cytosol] + Hexadecanoate (n-C16:0) [cytosol]
   Genes: WP_025373085.1

32. Hexadecanoate transport via proton symport (HDCAt2pp)
   H+ [periplasm] + Hexadecanoate (n-C16:0) [periplasm] → H+ [cytosol] + Hexadecanoate (n-C16:0) [cytosol]
   Genes: WP_025372565.1 or WP_025373085.1

33. Hexanesulfonate transport via ABC system (HEXSabc)
   ATP [cytosol] + H2O [cytosol] + Hexanesulfonate [extracellular space] → ADP [cytosol] + H+ [cytosol] + Phosphate [cytosol] + Hexanesulfonate [cytosol]
   Genes: WP_025374293.1 and WP_025374296.1 and WP_042070836.1

34. L-histidine transport via ABC system (HISabc), EC 3.6.3.21
   ATP [cytosol] + H2O [cytosol] + L-Histidine [extracellular space] → ADP [cytosol] + H+ [cytosol] + L-Histidine [cytosol] + Phosphate [cytosol]
   Genes: WP_025371092.1 and WP_025371093.1 and WP_025371094.1 and WP_025371584.1

35. Ydroxyphenylacetate transport in via proton symporter (HPACt2r)
   H+ [extracellular space] + 4-Hydroxyphenylacetate [extracellular space] ⇌ H+ [cytosol] + 4-Hydroxyphenylacetate [cytosol]
   Genes: WP_025371990.1

36. L-isoleucine transport via ABC system (ILEabc)
   ATP [cytosol] + H2O [cytosol] + L-Isoleucine [extracellular space] → ADP [cytosol] + H+ [cytosol] + L-Isoleucine [cytosol] + Phosphate [cytosol]
   Genes: WP_025372618.1 and WP_025372625.1 and WP_025372627.1 and WP_025372628.1 and WP_025374246.1

37. Inositol transport in via proton symport (INSTt2)
   H+ [extracellular space] + Myo-Inositol [extracellular space] ⇌ H+ [cytosol] + Myo-Inositol [cytosol]

38. Isethionate transport via ABC system (ISTNTabc)
   ATP [cytosol] + H2O [cytosol] + Isethionate [extracellular space] → ADP [cytosol] + H+ [cytosol] + Phosphate [cytosol] + Isethionate [cytosol]
   Genes: WP_025374293.1 and WP_025374296.1 and WP_042070836.1

39. Cysteate transport via ABC system (LCYSTabc)
   ATP [cytosol] + H2O [cytosol] + L-Cysteate [extracellular space] → ADP [cytosol] + H+ [cytosol] + Phosphate [cytosol] + L-Cysteate [cytosol]
   Genes: WP_025374293.1 and WP_025374296.1 and WP_042070836.1

40. L-leucine transport via ABC system (LEUabc)
   ATP [cytosol] + H2O [cytosol] + L-Leucine [extracellular space] → ADP [cytosol] + H+ [cytosol] + L-Leucine [cytosol] + Phosphate [cytosol]
   Genes: WP_025372618.1 and WP_025372625.1 and WP_025372627.1 and WP_025372628.1 and WP_025374246.1

41. L LACt3 (L_LACt3)
   L-Lactate [cytosol] + H+ [extracellular space] → H+ [cytosol] + L-Lactate [extracellular space]
   Genes: WP_084459063.1

42. L lysine transport out via proton antiport reversible (LYSt3r)
   L-Lysine [cytosol] + H+ [extracellular space] → H+ [cytosol] + L-Lysine [extracellular space]
   Genes: WP_025371052.1

43. Maltose transport via ABC system (MALTabc), EC 3.6.3.19
   ATP [cytosol] + H2O [cytosol] + Maltose [extracellular space] → ADP [cytosol] + H+ [cytosol] + Maltose [cytosol] + Phosphate [cytosol]
   Genes: WP_025370756.1 and WP_025370758.1 and WP_025372142.1

44. MALTHPabc
   ATP [cytosol] + H2O [cytosol] + Maltoheptaose [extracellular space] → ADP [cytosol] + H+ [cytosol] + Maltoheptaose [cytosol] + Phosphate [cytosol]
   Genes: WP_025370756.1 and WP_025370758.1 and WP_025372142.1

45. Malate transport via diffusion (periplasm to cytosol) (MALtpp)
   H+ [periplasm] + L-Malate [periplasm] ⇌ H+ [cytosol] + L-Malate [cytosol]

46. D-mannose transport via PEP:Pyr PTS (MANpts)
   Phosphoenolpyruvate [cytosol] + D-Mannose [extracellular space] → D-Mannose 6-phosphate [cytosol] + Pyruvate [cytosol]
   Genes: WP_025371258.1

47. L-methionine transport via ABC system (METabc)
   ATP [cytosol] + H2O [cytosol] + L-Methionine [extracellular space] → ADP [cytosol] + H+ [cytosol] + L-Methionine [cytosol] + Phosphate [cytosol]
   Genes: WP_025370740.1 and WP_025370741.1 and WP_025374747.1

48. Magnesium transport in/out via permease (no H+) (MGt5)
   Magnesium [extracellular space] → Magnesium [cytosol]
   Genes: WP_025371693.1 or WP_025372029.1

49. Manganese transport via ABC system (MNabc), EC 3.6.3.35
   ATP [cytosol] + H2O [cytosol] + Mn2+ [extracellular space] → ADP [cytosol] + H+ [cytosol] + Mn2+ [cytosol] + Phosphate [cytosol]
   Genes: WP_025373535.1 or (WP_025371219.1 and WP_025374400.1 and WP_025374615.1)

50. Molybdate transport via ABC system (MOBDabc), EC 3.6.3.29
   ATP [cytosol] + H2O [cytosol] + Molybdate [extracellular space] → ADP [cytosol] + H+ [cytosol] + Molybdate [cytosol] + Phosphate [cytosol]
   Genes: (WP_025371884.1 and WP_025371885.1 and WP_025371886.1) or (WP_025371884.1 and WP_025371885.1 and WP_025371886.1 and WP_025372959.1)

51. Methanesulfonate transport via ABC system (MSO3abc)
   ATP [cytosol] + H2O [cytosol] + Methanesulfonate [extracellular space] → ADP [cytosol] + H+ [cytosol] + Methanesulfonate [cytosol] + Phosphate [cytosol]
   Genes: WP_025374293.1 and WP_025374296.1 and WP_042070836.1

52. Sodium proton antiporter (H:NA is 2) (NAt3_2)
   Sodium [cytosol] + 2 H+ [extracellular space] → 2 H+ [cytosol] + Sodium [extracellular space]
   Genes: WP_025371072.1

53. Octadecanoate transport via proton symport (OCDCAt2)
   H+ [extracellular space] + Octadecanoate (n-C18:0) [extracellular space] → H+ [cytosol] + Octadecanoate (n-C18:0) [cytosol]
   Genes: WP_025373085.1

54. Octadecanoate transport via proton symport (OCDCAt2pp)
   H+ [periplasm] + Octadecanoate (n-C18:0) [periplasm] → H+ [cytosol] + Octadecanoate (n-C18:0) [cytosol]
   Genes: WP_025371186.1

55. Octadecenoate transport via proton symport (OCDCEAt2pp)
   H+ [periplasm] + Octadecenoate (n-C18:1) [periplasm] → H+ [cytosol] + Octadecenoate (n-C18:1) [cytosol]
   Genes: WP_025371186.1

56. Phosphate transport via ABC system (PIabc), EC 3.6.3.27
   ATP [cytosol] + H2O [cytosol] + Phosphate [extracellular space] → ADP [cytosol] + H+ [cytosol] + 2 Phosphate [cytosol]
   Genes: WP_025373309.1 and WP_025373310.1 and WP_025373311.1 and WP_025373312.1

57. Putrescine transport via ABC system (PTRCabc), EC 3.6.3.31
   ATP [cytosol] + H2O [cytosol] + Putrescine [extracellular space] → ADP [cytosol] + H+ [cytosol] + Phosphate [cytosol] + Putrescine [cytosol]
   Genes: (WP_025371573.1 and WP_025371574.1 and WP_025374180.1 and WP_042070828.1) or (WP_025372231.1 and WP_025372232.1 and WP_025372234.1 and WP_042070091.1)

58. Agmatine/putrescine antiporter (periplasm) (AGMPTRCtpp)
   Putrescine [cytosol] + Agmatine [periplasm] ⇌ Agmatine [cytosol] + Putrescine [periplasm]
   Genes: WP_025371961.1

59. D-ribose transport via ABC system (RIBabc), EC 3.6.3.17
   ATP [cytosol] + H2O [cytosol] + D-Ribose [extracellular space] → ADP [cytosol] + H+ [cytosol] + Phosphate [cytosol] + D-Ribose [cytosol]
   Genes: WP_025370756.1 and WP_025370758.1 and WP_025372142.1

60. SKMt2
   H+ [extracellular space] + Shikimate [extracellular space] ⇌ H+ [cytosol] + Shikimate [cytosol]
   Genes: WP_042070022.1

61. Sulfate transport in via proton symport (SO4t2)
   H+ [extracellular space] + Sulfate [extracellular space] → H+ [cytosol] + Sulfate [cytosol]
   Genes: WP_025373184.1

62. Spermidine transport via ABC system (SPMDabc), EC 3.6.3.31
   ATP [cytosol] + H2O [cytosol] + Spermidine [extracellular space] → ADP [cytosol] + H+ [cytosol] + Phosphate [cytosol] + Spermidine [cytosol]
   Genes: WP_025371573.1 and WP_025371574.1 and WP_025374180.1 and WP_042070828.1

63. Sulfur diffusion (St)
   Sulfur [extracellular space] ⇌ Sulfur [cytosol]
   Genes: none (spontaneous)

64. Sulfoacetate transport via ABC system (SULAabc)
   ATP [cytosol] + H2O [cytosol] + Sulfoacetate [extracellular space] → ADP [cytosol] + H+ [cytosol] + Phosphate [cytosol] + Sulfoacetate [cytosol]
   Genes: WP_025374293.1 and WP_025374296.1 and WP_042070836.1

65. Sulfate transport via ABC system (SULabc), EC 3.6.3.25
   ATP [cytosol] + H2O [cytosol] + Sulfate [extracellular space] → ADP [cytosol] + H+ [cytosol] + Phosphate [cytosol] + Sulfate [cytosol]
   Genes: WP_025371884.1 and WP_025371885.1 and WP_025371886.1 and WP_025372959.1

66. Taurine transport via ABC system (TAURabc), EC 3.6.3.36
   ATP [cytosol] + H2O [cytosol] + Taurine [extracellular space] → ADP [cytosol] + H+ [cytosol] + Phosphate [cytosol] + Taurine [cytosol]
   Genes: (WP_025371174.1 and WP_025374421.1 and WP_025374423.1) or (WP_025374293.1 and WP_025374296.1 and WP_042070836.1)

67. Trehalose  transport via ABC system (TREabc)
   ATP [cytosol] + H2O [cytosol] + Trehalose [extracellular space] → ADP [cytosol] + H+ [cytosol] + Phosphate [cytosol] + Trehalose [cytosol]
   Genes: WP_025370756.1 and WP_025370758.1 and WP_025372142.1

68. Thiosulfate transport via ABC system (TSULabc), EC 3.6.3.25
   ATP [cytosol] + H2O [cytosol] + Thiosulfate [extracellular space] → ADP [cytosol] + H+ [cytosol] + Phosphate [cytosol] + Thiosulfate [cytosol]
   Genes: WP_025371884.1 and WP_025371885.1 and WP_025371886.1 and WP_025372959.1

69. Tetradecanoate transport via proton symport (TTDCAt2)
   H+ [extracellular space] + Tetradecanoate (n-C14:0) [extracellular space] → H+ [cytosol] + Tetradecanoate (n-C14:0) [cytosol]
   Genes: WP_025373085.1

70. Uracil transport in via proton symport (URAt2)
   H+ [extracellular space] + Uracil [extracellular space] → H+ [cytosol] + Uracil [cytosol]
   Genes: WP_025373322.1

71. L-valine transport via ABC system (VALabc)
   ATP [cytosol] + H2O [cytosol] + L-Valine [extracellular space] → ADP [cytosol] + H+ [cytosol] + Phosphate [cytosol] + L-Valine [cytosol]
   Genes: WP_025372618.1 and WP_025372625.1 and WP_025372627.1 and WP_025372628.1 and WP_025374246.1

72. Zinc transport out via antiport (ZN2t4)
   Zinc [cytosol] + H+ [extracellular space] + Potassium [extracellular space] → H+ [cytosol] + Potassium [cytosol] + Zinc [extracellular space]
   Genes: WP_025370911.1

73. Zinc transport via ABC system (ZNabc), EC 3.6.3.5
   ATP [cytosol] + H2O [cytosol] + Zinc [extracellular space] → ADP [cytosol] + H+ [cytosol] + Phosphate [cytosol] + Zinc [cytosol]
   Genes: WP_025373535.1 or (WP_025371219.1 and WP_025374400.1 and WP_025374615.1)

Genes: WP_025371961.1, WP_025372618.1, WP_025372625.1, WP_025372627.1, WP_025372628.1, WP_025374246.1, WP_025371699.1, WP_025374398.1, WP_025374293.1, WP_025374296.1, WP_042070836.1, WP_025370911.1, WP_025372029.1, WP_025374040.1, WP_025374041.1, WP_084459047.1, WP_025374401.1, WP_025370980.1, WP_025370983.1, WP_042070793.1, WP_084459067.1, WP_025373966.1, WP_025371323.1, WP_025373807.1, WP_025373808.1, WP_042071624.1, WP_042070037.1, WP_025370756.1, WP_025370758.1, WP_025372142.1, WP_025371640.1, WP_025371641.1, WP_025371642.1, WP_025373466.1, WP_025374503.1, WP_025374578.1, WP_025371957.1, WP_025373430.1, WP_025374505.1, WP_025374506.1, WP_025371434.1, WP_025371435.1, WP_025371620.1, WP_025371621.1, WP_025371622.1, WP_025373730.1, WP_025372619.1, WP_025372620.1, WP_025372621.1, WP_025372622.1, WP_025373085.1, WP_025372565.1, WP_025371092.1, WP_025371093.1, WP_025371094.1, WP_025371584.1, WP_025371990.1, WP_084459063.1, WP_025371052.1, WP_025371258.1, WP_025370740.1, WP_025370741.1, WP_025374747.1, WP_025371693.1, WP_025373535.1, WP_025371219.1, WP_025374400.1, WP_025374615.1, WP_025371884.1, WP_025371885.1, WP_025371886.1, WP_025372959.1, WP_025371072.1, WP_025371186.1, WP_025373309.1, WP_025373310.1, WP_025373311.1, WP_025373312.1, WP_025371573.1, WP_025371574.1, WP_025374180.1, WP_042070828.1, WP_025372231.1, WP_025372232.1, WP_025372234.1, WP_042070091.1, WP_042070022.1, WP_025373184.1, WP_025371174.1, WP_025374421.1, WP_025374423.1, WP_025373322.1